One subsystem of Path2Models BMID000000141495, a genome-scale metabolic model of Bifidobacterium animalis subsp. lactis (strain BB-12): 6 reactions and 9 genes.
The model assigns no subsystems; reactions are grouped by the KEGG pathway of their KEGG reaction, so a group may be only a fragment of its pathway. Arrows are two-way because the pipeline did not curate directions.

- H(+) + ADP + phosphate + UDP-N-acetylmuramoyl-L-alanyl-D-glutamate(4-) <-> UDP-N-acetylmuramoyl-L-alaninate(3-) + ATP + D-glutamate in the intracellular. UDP-N-acetylmuramoyl-L-alanine:D-glutamate ligase(ADP-forming) (EC 6.3.2.9), encoded by BIF_00509.
- L-glutamate <-> D-glutamate in the intracellular. glutamate racemase (EC 5.1.1.3), encoded by BIF_00547.
- H(+) + UDP-N-acetylmuramoyl-L-alaninate(3-) + ADP + phosphate <-> ATP + L-alanine zwitterion + UDP-N-acetyl-alpha-D-muramate in the intracellular. UDP-N-acetylmuramate:L-alanine ligase (ADP-forming) (EC 6.3.2.8), encoded by BIF_00646.
- H2O + L-glutamine zwitterion <-> NH4(+) + L-glutamate in the intracellular. L-Glutamine amidohydrolase (EC 1.4.1.13, 1.4.7.1, 3.5.1.2, 3.5.1.38, 4.3.3.6, 6.3.5.4, 6.3.5.5), encoded by BIF_00348 or BIF_02012.
- H2O + NADP(+) + L-glutamate <-> H(+) + NH4(+) + 2-oxoglutarate + NADPH in the intracellular. L-Glutamate:NADP+ oxidoreductase (deaminating) (EC 1.4.1.13, 1.4.1.2, 1.4.1.3, 1.4.1.4), encoded by BIF_01557 or BIF_00406 or BIF_00554 or BIF_01444.
- H2O + NAD(+) + L-glutamate <-> H(+) + NADH(2-) + NH4(+) + 2-oxoglutarate in the intracellular. L-glutamate:NAD+ oxidoreductase (deaminating) (EC 1.4.1.2, 1.4.1.3, 1.4.1.4), encoded by BIF_01557 or BIF_00406 or BIF_00554 or BIF_01444.

Genes: BIF_01557, BIF_00406, BIF_00554, BIF_01444, BIF_00646, BIF_00509, BIF_00547, BIF_00348, BIF_02012

Subsystem: D-Glutamine and D-glutamate metabolism